Reactions with no subsystem in Saccharomyces cerevisiae S288C (part 99 of 132)
Subsystem of modelSCE_Amylase (edkerk/pcSecYeastSpecies), a genome-scale metabolic model of Saccharomyces cerevisiae S288C. It holds 21266 reactions and 874 genes.

18462. r_YGR180C_peptide_translation
   1386 H2O + 693 ATP + 693 GTP + 30 Ala-tRNA(Ala) + 9 Arg-tRNA(Arg) + 20 Asn-tRNA(Asn) + 22 Asp-tRNA(Asp) + 2 Cys-tRNA(Cys) + 10 Gln-tRNA(Gln) + 33 Glu-tRNA(Glu) + 12 Gly-tRNA(Gly) + 6 His-tRNA(His) + 24 Ile-tRNA(Ile) + 24 Leu-tRNA(Leu) + 33 Lys-tRNA(Lys) + 15 Met-tRNA(Met) + 27 Phe-tRNA(Phe) + 11 Pro-tRNA(Pro) + 21 Ser-tRNA(Ser) + 14 Thr-tRNA(Thr) + 4 Trp-tRNA(Trp) + 16 Tyr-tRNA(Tyr) + 13 Val-tRNA(Val) -> 1386 H+ + 1386 phosphate + 693 ADP + 693 GDP + 30 tRNA(Ala) + 9 tRNA(Arg) + 20 tRNA(Asn) + 22 tRNA(Asp) + 2 tRNA(Cys) + 10 tRNA(Gln) + 33 tRNA(Glu) + 12 tRNA(Gly) + 6 tRNA(His) + 24 tRNA(Ile) + 24 tRNA(Leu) + 33 tRNA(Lys) + 15 tRNA(Met) + 27 tRNA(Phe) + 11 tRNA(Pro) + 21 tRNA(Ser) + 14 tRNA(Thr) + 4 tRNA(Trp) + 16 tRNA(Tyr) + 13 tRNA(Val) + YGR180C_peptide  (cytoplasm)

18463. r_YGR183C_peptide_translation
   270 H2O + 135 ATP + 135 GTP + 7 Ala-tRNA(Ala) + 2 Arg-tRNA(Arg) + 3 Asn-tRNA(Asn) + 7 Asp-tRNA(Asp) + Gln-tRNA(Gln) + 2 Glu-tRNA(Glu) + 5 Gly-tRNA(Gly) + His-tRNA(His) + 3 Ile-tRNA(Ile) + 2 Leu-tRNA(Leu) + 6 Lys-tRNA(Lys) + 2 Met-tRNA(Met) + 8 Phe-tRNA(Phe) + 4 Ser-tRNA(Ser) + 5 Thr-tRNA(Thr) + 2 Trp-tRNA(Trp) + 2 Tyr-tRNA(Tyr) + 5 Val-tRNA(Val) -> 270 H+ + 270 phosphate + 135 ADP + 135 GDP + 7 tRNA(Ala) + 2 tRNA(Arg) + 3 tRNA(Asn) + 7 tRNA(Asp) + tRNA(Gln) + 2 tRNA(Glu) + 5 tRNA(Gly) + tRNA(His) + 3 tRNA(Ile) + 2 tRNA(Leu) + 6 tRNA(Lys) + 2 tRNA(Met) + 8 tRNA(Phe) + 4 tRNA(Ser) + 5 tRNA(Thr) + 2 tRNA(Trp) + 2 tRNA(Tyr) + 5 tRNA(Val) + YGR183C_peptide  (cytoplasm)

18464. r_YGR185C_peptide_translation
   1582 H2O + 791 ATP + 791 GTP + 31 Ala-tRNA(Ala) + 10 Arg-tRNA(Arg) + 21 Asn-tRNA(Asn) + 18 Asp-tRNA(Asp) + 4 Cys-tRNA(Cys) + 17 Gln-tRNA(Gln) + 30 Glu-tRNA(Glu) + 23 Gly-tRNA(Gly) + 5 His-tRNA(His) + 21 Ile-tRNA(Ile) + 41 Leu-tRNA(Leu) + 42 Lys-tRNA(Lys) + 10 Met-tRNA(Met) + 20 Phe-tRNA(Phe) + 26 Pro-tRNA(Pro) + 19 Ser-tRNA(Ser) + 17 Thr-tRNA(Thr) + Trp-tRNA(Trp) + 13 Tyr-tRNA(Tyr) + 26 Val-tRNA(Val) -> 1582 H+ + 1582 phosphate + 791 ADP + 791 GDP + 31 tRNA(Ala) + 10 tRNA(Arg) + 21 tRNA(Asn) + 18 tRNA(Asp) + 4 tRNA(Cys) + 17 tRNA(Gln) + 30 tRNA(Glu) + 23 tRNA(Gly) + 5 tRNA(His) + 21 tRNA(Ile) + 41 tRNA(Leu) + 42 tRNA(Lys) + 10 tRNA(Met) + 20 tRNA(Phe) + 26 tRNA(Pro) + 19 tRNA(Ser) + 17 tRNA(Thr) + tRNA(Trp) + 13 tRNA(Tyr) + 26 tRNA(Val) + YGR185C_peptide  (cytoplasm)

18465. r_YGR191W_peptide_translation
   2418 H2O + 1209 ATP + 1209 GTP + 51 Ala-tRNA(Ala) + 24 Arg-tRNA(Arg) + 27 Asn-tRNA(Asn) + 23 Asp-tRNA(Asp) + 9 Cys-tRNA(Cys) + 9 Gln-tRNA(Gln) + 27 Glu-tRNA(Glu) + 45 Gly-tRNA(Gly) + 8 His-tRNA(His) + 43 Ile-tRNA(Ile) + 66 Leu-tRNA(Leu) + 26 Lys-tRNA(Lys) + 15 Met-tRNA(Met) + 38 Phe-tRNA(Phe) + 23 Pro-tRNA(Pro) + 58 Ser-tRNA(Ser) + 40 Thr-tRNA(Thr) + 13 Trp-tRNA(Trp) + 15 Tyr-tRNA(Tyr) + 44 Val-tRNA(Val) -> 2418 H+ + 2418 phosphate + 1209 ADP + 1209 GDP + 51 tRNA(Ala) + 24 tRNA(Arg) + 27 tRNA(Asn) + 23 tRNA(Asp) + 9 tRNA(Cys) + 9 tRNA(Gln) + 27 tRNA(Glu) + 45 tRNA(Gly) + 8 tRNA(His) + 43 tRNA(Ile) + 66 tRNA(Leu) + 26 tRNA(Lys) + 15 tRNA(Met) + 38 tRNA(Phe) + 23 tRNA(Pro) + 58 tRNA(Ser) + 40 tRNA(Thr) + 13 tRNA(Trp) + 15 tRNA(Tyr) + 44 tRNA(Val) + YGR191W_peptide  (cytoplasm)

18466. r_YGR192C_peptide_translation
   1334 H2O + 667 ATP + 667 GTP + 32 Ala-tRNA(Ala) + 11 Arg-tRNA(Arg) + 13 Asn-tRNA(Asn) + 24 Asp-tRNA(Asp) + 2 Cys-tRNA(Cys) + 5 Gln-tRNA(Gln) + 15 Glu-tRNA(Glu) + 26 Gly-tRNA(Gly) + 8 His-tRNA(His) + 19 Ile-tRNA(Ile) + 21 Leu-tRNA(Leu) + 26 Lys-tRNA(Lys) + 8 Met-tRNA(Met) + 10 Phe-tRNA(Phe) + 12 Pro-tRNA(Pro) + 26 Ser-tRNA(Ser) + 24 Thr-tRNA(Thr) + 3 Trp-tRNA(Trp) + 11 Tyr-tRNA(Tyr) + 37 Val-tRNA(Val) -> 1334 H+ + 1334 phosphate + 667 ADP + 667 GDP + 32 tRNA(Ala) + 11 tRNA(Arg) + 13 tRNA(Asn) + 24 tRNA(Asp) + 2 tRNA(Cys) + 5 tRNA(Gln) + 15 tRNA(Glu) + 26 tRNA(Gly) + 8 tRNA(His) + 19 tRNA(Ile) + 21 tRNA(Leu) + 26 tRNA(Lys) + 8 tRNA(Met) + 10 tRNA(Phe) + 12 tRNA(Pro) + 26 tRNA(Ser) + 24 tRNA(Thr) + 3 tRNA(Trp) + 11 tRNA(Tyr) + 37 tRNA(Val) + YGR192C_peptide  (cytoplasm)

18467. r_YGR193C_peptide_translation
   1646 H2O + 823 ATP + 823 GTP + 36 Ala-tRNA(Ala) + 8 Arg-tRNA(Arg) + 20 Asn-tRNA(Asn) + 29 Asp-tRNA(Asp) + 2 Cys-tRNA(Cys) + 16 Gln-tRNA(Gln) + 30 Glu-tRNA(Glu) + 15 Gly-tRNA(Gly) + 4 His-tRNA(His) + 24 Ile-tRNA(Ile) + 40 Leu-tRNA(Leu) + 45 Lys-tRNA(Lys) + 9 Met-tRNA(Met) + 16 Phe-tRNA(Phe) + 23 Pro-tRNA(Pro) + 35 Ser-tRNA(Ser) + 23 Thr-tRNA(Thr) + Trp-tRNA(Trp) + 11 Tyr-tRNA(Tyr) + 24 Val-tRNA(Val) -> 1646 H+ + 1646 phosphate + 823 ADP + 823 GDP + 36 tRNA(Ala) + 8 tRNA(Arg) + 20 tRNA(Asn) + 29 tRNA(Asp) + 2 tRNA(Cys) + 16 tRNA(Gln) + 30 tRNA(Glu) + 15 tRNA(Gly) + 4 tRNA(His) + 24 tRNA(Ile) + 40 tRNA(Leu) + 45 tRNA(Lys) + 9 tRNA(Met) + 16 tRNA(Phe) + 23 tRNA(Pro) + 35 tRNA(Ser) + 23 tRNA(Thr) + tRNA(Trp) + 11 tRNA(Tyr) + 24 tRNA(Val) + YGR193C_peptide  (cytoplasm)

18468. r_YGR194C_peptide_translation
   2406 H2O + 1203 ATP + 1203 GTP + 33 Ala-tRNA(Ala) + 26 Arg-tRNA(Arg) + 36 Asn-tRNA(Asn) + 34 Asp-tRNA(Asp) + 15 Cys-tRNA(Cys) + 22 Gln-tRNA(Gln) + 43 Glu-tRNA(Glu) + 26 Gly-tRNA(Gly) + 16 His-tRNA(His) + 33 Ile-tRNA(Ile) + 61 Leu-tRNA(Leu) + 46 Lys-tRNA(Lys) + 15 Met-tRNA(Met) + 24 Phe-tRNA(Phe) + 25 Pro-tRNA(Pro) + 50 Ser-tRNA(Ser) + 31 Thr-tRNA(Thr) + 7 Trp-tRNA(Trp) + 22 Tyr-tRNA(Tyr) + 36 Val-tRNA(Val) -> 2406 H+ + 2406 phosphate + 1203 ADP + 1203 GDP + 33 tRNA(Ala) + 26 tRNA(Arg) + 36 tRNA(Asn) + 34 tRNA(Asp) + 15 tRNA(Cys) + 22 tRNA(Gln) + 43 tRNA(Glu) + 26 tRNA(Gly) + 16 tRNA(His) + 33 tRNA(Ile) + 61 tRNA(Leu) + 46 tRNA(Lys) + 15 tRNA(Met) + 24 tRNA(Phe) + 25 tRNA(Pro) + 50 tRNA(Ser) + 31 tRNA(Thr) + 7 tRNA(Trp) + 22 tRNA(Tyr) + 36 tRNA(Val) + YGR194C_peptide  (cytoplasm)

18469. r_YGR202C_peptide_translation
   1702 H2O + 851 ATP + 851 GTP + 16 Ala-tRNA(Ala) + 28 Arg-tRNA(Arg) + 38 Asn-tRNA(Asn) + 35 Asp-tRNA(Asp) + 4 Cys-tRNA(Cys) + 17 Gln-tRNA(Gln) + 34 Glu-tRNA(Glu) + 13 Gly-tRNA(Gly) + 7 His-tRNA(His) + 17 Ile-tRNA(Ile) + 37 Leu-tRNA(Leu) + 47 Lys-tRNA(Lys) + 5 Met-tRNA(Met) + 19 Phe-tRNA(Phe) + 19 Pro-tRNA(Pro) + 27 Ser-tRNA(Ser) + 34 Thr-tRNA(Thr) + 3 Trp-tRNA(Trp) + 11 Tyr-tRNA(Tyr) + 14 Val-tRNA(Val) -> 1702 H+ + 1702 phosphate + 851 ADP + 851 GDP + 16 tRNA(Ala) + 28 tRNA(Arg) + 38 tRNA(Asn) + 35 tRNA(Asp) + 4 tRNA(Cys) + 17 tRNA(Gln) + 34 tRNA(Glu) + 13 tRNA(Gly) + 7 tRNA(His) + 17 tRNA(Ile) + 37 tRNA(Leu) + 47 tRNA(Lys) + 5 tRNA(Met) + 19 tRNA(Phe) + 19 tRNA(Pro) + 27 tRNA(Ser) + 34 tRNA(Thr) + 3 tRNA(Trp) + 11 tRNA(Tyr) + 14 tRNA(Val) + YGR202C_peptide  (cytoplasm)

18470. r_YGR204W_peptide_translation
   3790 H2O + 1895 ATP + 1895 GTP + 91 Ala-tRNA(Ala) + 41 Arg-tRNA(Arg) + 43 Asn-tRNA(Asn) + 52 Asp-tRNA(Asp) + 7 Cys-tRNA(Cys) + 35 Gln-tRNA(Gln) + 55 Glu-tRNA(Glu) + 79 Gly-tRNA(Gly) + 22 His-tRNA(His) + 72 Ile-tRNA(Ile) + 77 Leu-tRNA(Leu) + 59 Lys-tRNA(Lys) + 20 Met-tRNA(Met) + 32 Phe-tRNA(Phe) + 54 Pro-tRNA(Pro) + 45 Ser-tRNA(Ser) + 64 Thr-tRNA(Thr) + 2 Trp-tRNA(Trp) + 21 Tyr-tRNA(Tyr) + 76 Val-tRNA(Val) -> 3790 H+ + 3790 phosphate + 1895 ADP + 1895 GDP + 91 tRNA(Ala) + 41 tRNA(Arg) + 43 tRNA(Asn) + 52 tRNA(Asp) + 7 tRNA(Cys) + 35 tRNA(Gln) + 55 tRNA(Glu) + 79 tRNA(Gly) + 22 tRNA(His) + 72 tRNA(Ile) + 77 tRNA(Leu) + 59 tRNA(Lys) + 20 tRNA(Met) + 32 tRNA(Phe) + 54 tRNA(Pro) + 45 tRNA(Ser) + 64 tRNA(Thr) + 2 tRNA(Trp) + 21 tRNA(Tyr) + 76 tRNA(Val) + YGR204W_peptide  (cytoplasm)

18471. r_YGR208W_peptide_translation
   1242 H2O + 621 ATP + 621 GTP + 22 Ala-tRNA(Ala) + 6 Arg-tRNA(Arg) + 16 Asn-tRNA(Asn) + 24 Asp-tRNA(Asp) + 8 Cys-tRNA(Cys) + 14 Gln-tRNA(Gln) + 22 Glu-tRNA(Glu) + 20 Gly-tRNA(Gly) + 4 His-tRNA(His) + 23 Ile-tRNA(Ile) + 31 Leu-tRNA(Leu) + 30 Lys-tRNA(Lys) + 7 Met-tRNA(Met) + 11 Phe-tRNA(Phe) + 7 Pro-tRNA(Pro) + 14 Ser-tRNA(Ser) + 18 Thr-tRNA(Thr) + Trp-tRNA(Trp) + 8 Tyr-tRNA(Tyr) + 24 Val-tRNA(Val) -> 1242 H+ + 1242 phosphate + 621 ADP + 621 GDP + 22 tRNA(Ala) + 6 tRNA(Arg) + 16 tRNA(Asn) + 24 tRNA(Asp) + 8 tRNA(Cys) + 14 tRNA(Gln) + 22 tRNA(Glu) + 20 tRNA(Gly) + 4 tRNA(His) + 23 tRNA(Ile) + 31 tRNA(Leu) + 30 tRNA(Lys) + 7 tRNA(Met) + 11 tRNA(Phe) + 7 tRNA(Pro) + 14 tRNA(Ser) + 18 tRNA(Thr) + tRNA(Trp) + 8 tRNA(Tyr) + 24 tRNA(Val) + YGR208W_peptide  (cytoplasm)

18472. r_YGR209C_peptide_translation
   422 H2O + 211 ATP + 211 GTP + 15 Ala-tRNA(Ala) + Arg-tRNA(Arg) + 2 Asn-tRNA(Asn) + 7 Asp-tRNA(Asp) + 2 Cys-tRNA(Cys) + 4 Gln-tRNA(Gln) + 6 Glu-tRNA(Glu) + 5 Gly-tRNA(Gly) + 5 Ile-tRNA(Ile) + 5 Leu-tRNA(Leu) + 9 Lys-tRNA(Lys) + 5 Met-tRNA(Met) + 5 Phe-tRNA(Phe) + 4 Pro-tRNA(Pro) + 9 Ser-tRNA(Ser) + 4 Thr-tRNA(Thr) + Trp-tRNA(Trp) + 4 Tyr-tRNA(Tyr) + 12 Val-tRNA(Val) -> 422 H+ + 422 phosphate + 211 ADP + 211 GDP + 15 tRNA(Ala) + tRNA(Arg) + 2 tRNA(Asn) + 7 tRNA(Asp) + 2 tRNA(Cys) + 4 tRNA(Gln) + 6 tRNA(Glu) + 5 tRNA(Gly) + 5 tRNA(Ile) + 5 tRNA(Leu) + 9 tRNA(Lys) + 5 tRNA(Met) + 5 tRNA(Phe) + 4 tRNA(Pro) + 9 tRNA(Ser) + 4 tRNA(Thr) + tRNA(Trp) + 4 tRNA(Tyr) + 12 tRNA(Val) + YGR209C_peptide  (cytoplasm)

18473. r_YGR216C_peptide_translation
   2442 H2O + 1221 ATP + 1221 GTP + 29 Ala-tRNA(Ala) + 23 Arg-tRNA(Arg) + 40 Asn-tRNA(Asn) + 16 Asp-tRNA(Asp) + 10 Cys-tRNA(Cys) + 21 Gln-tRNA(Gln) + 26 Glu-tRNA(Glu) + 18 Gly-tRNA(Gly) + 11 His-tRNA(His) + 51 Ile-tRNA(Ile) + 81 Leu-tRNA(Leu) + 36 Lys-tRNA(Lys) + 16 Met-tRNA(Met) + 44 Phe-tRNA(Phe) + 27 Pro-tRNA(Pro) + 54 Ser-tRNA(Ser) + 30 Thr-tRNA(Thr) + 5 Trp-tRNA(Trp) + 35 Tyr-tRNA(Tyr) + 37 Val-tRNA(Val) -> 2442 H+ + 2442 phosphate + 1221 ADP + 1221 GDP + 29 tRNA(Ala) + 23 tRNA(Arg) + 40 tRNA(Asn) + 16 tRNA(Asp) + 10 tRNA(Cys) + 21 tRNA(Gln) + 26 tRNA(Glu) + 18 tRNA(Gly) + 11 tRNA(His) + 51 tRNA(Ile) + 81 tRNA(Leu) + 36 tRNA(Lys) + 16 tRNA(Met) + 44 tRNA(Phe) + 27 tRNA(Pro) + 54 tRNA(Ser) + 30 tRNA(Thr) + 5 tRNA(Trp) + 35 tRNA(Tyr) + 37 tRNA(Val) + YGR216C_peptide  (cytoplasm)

18474. r_YGR227W_peptide_translation
   2106 H2O + 1053 ATP + 1053 GTP + 17 Ala-tRNA(Ala) + 20 Arg-tRNA(Arg) + 22 Asn-tRNA(Asn) + 10 Asp-tRNA(Asp) + 8 Cys-tRNA(Cys) + 13 Gln-tRNA(Gln) + 17 Glu-tRNA(Glu) + 18 Gly-tRNA(Gly) + 11 His-tRNA(His) + 61 Ile-tRNA(Ile) + 64 Leu-tRNA(Leu) + 25 Lys-tRNA(Lys) + 14 Met-tRNA(Met) + 51 Phe-tRNA(Phe) + 34 Pro-tRNA(Pro) + 26 Ser-tRNA(Ser) + 43 Thr-tRNA(Thr) + 14 Trp-tRNA(Trp) + 27 Tyr-tRNA(Tyr) + 31 Val-tRNA(Val) -> 2106 H+ + 2106 phosphate + 1053 ADP + 1053 GDP + 17 tRNA(Ala) + 20 tRNA(Arg) + 22 tRNA(Asn) + 10 tRNA(Asp) + 8 tRNA(Cys) + 13 tRNA(Gln) + 17 tRNA(Glu) + 18 tRNA(Gly) + 11 tRNA(His) + 61 tRNA(Ile) + 64 tRNA(Leu) + 25 tRNA(Lys) + 14 tRNA(Met) + 51 tRNA(Phe) + 34 tRNA(Pro) + 26 tRNA(Ser) + 43 tRNA(Thr) + 14 tRNA(Trp) + 27 tRNA(Tyr) + 31 tRNA(Val) + YGR227W_peptide  (cytoplasm)

18475. r_YGR234W_peptide_translation
   1602 H2O + 801 ATP + 801 GTP + 39 Ala-tRNA(Ala) + 10 Arg-tRNA(Arg) + 17 Asn-tRNA(Asn) + 18 Asp-tRNA(Asp) + 4 Cys-tRNA(Cys) + 16 Gln-tRNA(Gln) + 33 Glu-tRNA(Glu) + 19 Gly-tRNA(Gly) + 15 His-tRNA(His) + 30 Ile-tRNA(Ile) + 36 Leu-tRNA(Leu) + 31 Lys-tRNA(Lys) + 11 Met-tRNA(Met) + 13 Phe-tRNA(Phe) + 21 Pro-tRNA(Pro) + 17 Ser-tRNA(Ser) + 24 Thr-tRNA(Thr) + 4 Trp-tRNA(Trp) + 14 Tyr-tRNA(Tyr) + 28 Val-tRNA(Val) -> 1602 H+ + 1602 phosphate + 801 ADP + 801 GDP + 39 tRNA(Ala) + 10 tRNA(Arg) + 17 tRNA(Asn) + 18 tRNA(Asp) + 4 tRNA(Cys) + 16 tRNA(Gln) + 33 tRNA(Glu) + 19 tRNA(Gly) + 15 tRNA(His) + 30 tRNA(Ile) + 36 tRNA(Leu) + 31 tRNA(Lys) + 11 tRNA(Met) + 13 tRNA(Phe) + 21 tRNA(Pro) + 17 tRNA(Ser) + 24 tRNA(Thr) + 4 tRNA(Trp) + 14 tRNA(Tyr) + 28 tRNA(Val) + YGR234W_peptide  (cytoplasm)

18476. r_YGR240C_peptide_translation
   3954 H2O + 1977 ATP + 1977 GTP + 86 Ala-tRNA(Ala) + 49 Arg-tRNA(Arg) + 45 Asn-tRNA(Asn) + 59 Asp-tRNA(Asp) + 12 Cys-tRNA(Cys) + 28 Gln-tRNA(Gln) + 67 Glu-tRNA(Glu) + 82 Gly-tRNA(Gly) + 23 His-tRNA(His) + 62 Ile-tRNA(Ile) + 86 Leu-tRNA(Leu) + 63 Lys-tRNA(Lys) + 15 Met-tRNA(Met) + 40 Phe-tRNA(Phe) + 28 Pro-tRNA(Pro) + 76 Ser-tRNA(Ser) + 63 Thr-tRNA(Thr) + 12 Trp-tRNA(Trp) + 21 Tyr-tRNA(Tyr) + 71 Val-tRNA(Val) -> 3954 H+ + 3954 phosphate + 1977 ADP + 1977 GDP + 86 tRNA(Ala) + 49 tRNA(Arg) + 45 tRNA(Asn) + 59 tRNA(Asp) + 12 tRNA(Cys) + 28 tRNA(Gln) + 67 tRNA(Glu) + 82 tRNA(Gly) + 23 tRNA(His) + 62 tRNA(Ile) + 86 tRNA(Leu) + 63 tRNA(Lys) + 15 tRNA(Met) + 40 tRNA(Phe) + 28 tRNA(Pro) + 76 tRNA(Ser) + 63 tRNA(Thr) + 12 tRNA(Trp) + 21 tRNA(Tyr) + 71 tRNA(Val) + YGR240C_peptide  (cytoplasm)

18477. r_YGR243W_peptide_translation
   590 H2O + 295 ATP + 295 GTP + 16 Ala-tRNA(Ala) + 7 Arg-tRNA(Arg) + 10 Asn-tRNA(Asn) + 2 Asp-tRNA(Asp) + Cys-tRNA(Cys) + 3 Gln-tRNA(Gln) + 3 Glu-tRNA(Glu) + 10 Gly-tRNA(Gly) + 4 His-tRNA(His) + 10 Ile-tRNA(Ile) + 11 Leu-tRNA(Leu) + 10 Lys-tRNA(Lys) + 3 Met-tRNA(Met) + 11 Phe-tRNA(Phe) + 7 Pro-tRNA(Pro) + 10 Ser-tRNA(Ser) + 12 Thr-tRNA(Thr) + 5 Trp-tRNA(Trp) + 3 Tyr-tRNA(Tyr) + 9 Val-tRNA(Val) -> 590 H+ + 590 phosphate + 295 ADP + 295 GDP + 16 tRNA(Ala) + 7 tRNA(Arg) + 10 tRNA(Asn) + 2 tRNA(Asp) + tRNA(Cys) + 3 tRNA(Gln) + 3 tRNA(Glu) + 10 tRNA(Gly) + 4 tRNA(His) + 10 tRNA(Ile) + 11 tRNA(Leu) + 10 tRNA(Lys) + 3 tRNA(Met) + 11 tRNA(Phe) + 7 tRNA(Pro) + 10 tRNA(Ser) + 12 tRNA(Thr) + 5 tRNA(Trp) + 3 tRNA(Tyr) + 9 tRNA(Val) + YGR243W_peptide  (cytoplasm)

18478. r_YGR244C_peptide_translation
   1714 H2O + 857 ATP + 857 GTP + 41 Ala-tRNA(Ala) + 18 Arg-tRNA(Arg) + 19 Asn-tRNA(Asn) + 25 Asp-tRNA(Asp) + 5 Cys-tRNA(Cys) + 18 Gln-tRNA(Gln) + 31 Glu-tRNA(Glu) + 33 Gly-tRNA(Gly) + 8 His-tRNA(His) + 30 Ile-tRNA(Ile) + 34 Leu-tRNA(Leu) + 38 Lys-tRNA(Lys) + 12 Met-tRNA(Met) + 16 Phe-tRNA(Phe) + 16 Pro-tRNA(Pro) + 26 Ser-tRNA(Ser) + 19 Thr-tRNA(Thr) + Trp-tRNA(Trp) + 11 Tyr-tRNA(Tyr) + 27 Val-tRNA(Val) -> 1714 H+ + 1714 phosphate + 857 ADP + 857 GDP + 41 tRNA(Ala) + 18 tRNA(Arg) + 19 tRNA(Asn) + 25 tRNA(Asp) + 5 tRNA(Cys) + 18 tRNA(Gln) + 31 tRNA(Glu) + 33 tRNA(Gly) + 8 tRNA(His) + 30 tRNA(Ile) + 34 tRNA(Leu) + 38 tRNA(Lys) + 12 tRNA(Met) + 16 tRNA(Phe) + 16 tRNA(Pro) + 26 tRNA(Ser) + 19 tRNA(Thr) + tRNA(Trp) + 11 tRNA(Tyr) + 27 tRNA(Val) + YGR244C_peptide  (cytoplasm)

18479. r_YGR247W_peptide_translation
   962 H2O + 481 ATP + 481 GTP + 15 Ala-tRNA(Ala) + 11 Arg-tRNA(Arg) + 9 Asn-tRNA(Asn) + 11 Asp-tRNA(Asp) + 6 Cys-tRNA(Cys) + 14 Gln-tRNA(Gln) + 13 Glu-tRNA(Glu) + 12 Gly-tRNA(Gly) + 8 His-tRNA(His) + 11 Ile-tRNA(Ile) + 16 Leu-tRNA(Leu) + 13 Lys-tRNA(Lys) + 6 Met-tRNA(Met) + 9 Phe-tRNA(Phe) + 12 Pro-tRNA(Pro) + 23 Ser-tRNA(Ser) + 9 Thr-tRNA(Thr) + 5 Trp-tRNA(Trp) + 6 Tyr-tRNA(Tyr) + 31 Val-tRNA(Val) -> 962 H+ + 962 phosphate + 481 ADP + 481 GDP + 15 tRNA(Ala) + 11 tRNA(Arg) + 9 tRNA(Asn) + 11 tRNA(Asp) + 6 tRNA(Cys) + 14 tRNA(Gln) + 13 tRNA(Glu) + 12 tRNA(Gly) + 8 tRNA(His) + 11 tRNA(Ile) + 16 tRNA(Leu) + 13 tRNA(Lys) + 6 tRNA(Met) + 9 tRNA(Phe) + 12 tRNA(Pro) + 23 tRNA(Ser) + 9 tRNA(Thr) + 5 tRNA(Trp) + 6 tRNA(Tyr) + 31 tRNA(Val) + YGR247W_peptide  (cytoplasm)

18480. r_YGR248W_peptide_translation
   1026 H2O + 513 ATP + 513 GTP + 18 Ala-tRNA(Ala) + 7 Arg-tRNA(Arg) + 15 Asn-tRNA(Asn) + 13 Asp-tRNA(Asp) + 6 Cys-tRNA(Cys) + 8 Gln-tRNA(Gln) + 20 Glu-tRNA(Glu) + 17 Gly-tRNA(Gly) + 5 His-tRNA(His) + 15 Ile-tRNA(Ile) + 26 Leu-tRNA(Leu) + 18 Lys-tRNA(Lys) + 7 Met-tRNA(Met) + 15 Phe-tRNA(Phe) + 12 Pro-tRNA(Pro) + 15 Ser-tRNA(Ser) + 10 Thr-tRNA(Thr) + 4 Trp-tRNA(Trp) + 5 Tyr-tRNA(Tyr) + 20 Val-tRNA(Val) -> 1026 H+ + 1026 phosphate + 513 ADP + 513 GDP + 18 tRNA(Ala) + 7 tRNA(Arg) + 15 tRNA(Asn) + 13 tRNA(Asp) + 6 tRNA(Cys) + 8 tRNA(Gln) + 20 tRNA(Glu) + 17 tRNA(Gly) + 5 tRNA(His) + 15 tRNA(Ile) + 26 tRNA(Leu) + 18 tRNA(Lys) + 7 tRNA(Met) + 15 tRNA(Phe) + 12 tRNA(Pro) + 15 tRNA(Ser) + 10 tRNA(Thr) + 4 tRNA(Trp) + 5 tRNA(Tyr) + 20 tRNA(Val) + YGR248W_peptide  (cytoplasm)

18481. r_YGR254W_peptide_translation
   1754 H2O + 877 ATP + 877 GTP + 55 Ala-tRNA(Ala) + 14 Arg-tRNA(Arg) + 19 Asn-tRNA(Asn) + 31 Asp-tRNA(Asp) + Cys-tRNA(Cys) + 9 Gln-tRNA(Gln) + 25 Glu-tRNA(Glu) + 37 Gly-tRNA(Gly) + 11 His-tRNA(His) + 23 Ile-tRNA(Ile) + 40 Leu-tRNA(Leu) + 37 Lys-tRNA(Lys) + 7 Met-tRNA(Met) + 16 Phe-tRNA(Phe) + 15 Pro-tRNA(Pro) + 31 Ser-tRNA(Ser) + 20 Thr-tRNA(Thr) + 5 Trp-tRNA(Trp) + 9 Tyr-tRNA(Tyr) + 33 Val-tRNA(Val) -> 1754 H+ + 1754 phosphate + 877 ADP + 877 GDP + 55 tRNA(Ala) + 14 tRNA(Arg) + 19 tRNA(Asn) + 31 tRNA(Asp) + tRNA(Cys) + 9 tRNA(Gln) + 25 tRNA(Glu) + 37 tRNA(Gly) + 11 tRNA(His) + 23 tRNA(Ile) + 40 tRNA(Leu) + 37 tRNA(Lys) + 7 tRNA(Met) + 16 tRNA(Phe) + 15 tRNA(Pro) + 31 tRNA(Ser) + 20 tRNA(Thr) + 5 tRNA(Trp) + 9 tRNA(Tyr) + 33 tRNA(Val) + YGR254W_peptide  (cytoplasm)

18482. r_YGR255C_peptide_translation
   1922 H2O + 961 ATP + 961 GTP + 32 Ala-tRNA(Ala) + 26 Arg-tRNA(Arg) + 25 Asn-tRNA(Asn) + 36 Asp-tRNA(Asp) + 3 Cys-tRNA(Cys) + 8 Gln-tRNA(Gln) + 19 Glu-tRNA(Glu) + 28 Gly-tRNA(Gly) + 9 His-tRNA(His) + 29 Ile-tRNA(Ile) + 57 Leu-tRNA(Leu) + 27 Lys-tRNA(Lys) + 16 Met-tRNA(Met) + 17 Phe-tRNA(Phe) + 28 Pro-tRNA(Pro) + 36 Ser-tRNA(Ser) + 32 Thr-tRNA(Thr) + 5 Trp-tRNA(Trp) + 19 Tyr-tRNA(Tyr) + 28 Val-tRNA(Val) -> 1922 H+ + 1922 phosphate + 961 ADP + 961 GDP + 32 tRNA(Ala) + 26 tRNA(Arg) + 25 tRNA(Asn) + 36 tRNA(Asp) + 3 tRNA(Cys) + 8 tRNA(Gln) + 19 tRNA(Glu) + 28 tRNA(Gly) + 9 tRNA(His) + 29 tRNA(Ile) + 57 tRNA(Leu) + 27 tRNA(Lys) + 16 tRNA(Met) + 17 tRNA(Phe) + 28 tRNA(Pro) + 36 tRNA(Ser) + 32 tRNA(Thr) + 5 tRNA(Trp) + 19 tRNA(Tyr) + 28 tRNA(Val) + YGR255C_peptide  (cytoplasm)

18483. r_YGR256W_peptide_translation
   1974 H2O + 987 ATP + 987 GTP + 51 Ala-tRNA(Ala) + 24 Arg-tRNA(Arg) + 18 Asn-tRNA(Asn) + 32 Asp-tRNA(Asp) + 6 Cys-tRNA(Cys) + 13 Gln-tRNA(Gln) + 25 Glu-tRNA(Glu) + 46 Gly-tRNA(Gly) + 11 His-tRNA(His) + 40 Ile-tRNA(Ile) + 43 Leu-tRNA(Leu) + 32 Lys-tRNA(Lys) + 12 Met-tRNA(Met) + 21 Phe-tRNA(Phe) + 20 Pro-tRNA(Pro) + 28 Ser-tRNA(Ser) + 23 Thr-tRNA(Thr) + 8 Trp-tRNA(Trp) + 15 Tyr-tRNA(Tyr) + 25 Val-tRNA(Val) -> 1974 H+ + 1974 phosphate + 987 ADP + 987 GDP + 51 tRNA(Ala) + 24 tRNA(Arg) + 18 tRNA(Asn) + 32 tRNA(Asp) + 6 tRNA(Cys) + 13 tRNA(Gln) + 25 tRNA(Glu) + 46 tRNA(Gly) + 11 tRNA(His) + 40 tRNA(Ile) + 43 tRNA(Leu) + 32 tRNA(Lys) + 12 tRNA(Met) + 21 tRNA(Phe) + 20 tRNA(Pro) + 28 tRNA(Ser) + 23 tRNA(Thr) + 8 tRNA(Trp) + 15 tRNA(Tyr) + 25 tRNA(Val) + YGR256W_peptide  (cytoplasm)

18484. r_YGR260W_peptide_translation
   2142 H2O + 1071 ATP + 1071 GTP + 33 Ala-tRNA(Ala) + 18 Arg-tRNA(Arg) + 22 Asn-tRNA(Asn) + 25 Asp-tRNA(Asp) + 13 Cys-tRNA(Cys) + 12 Gln-tRNA(Gln) + 26 Glu-tRNA(Glu) + 38 Gly-tRNA(Gly) + 7 His-tRNA(His) + 43 Ile-tRNA(Ile) + 51 Leu-tRNA(Leu) + 31 Lys-tRNA(Lys) + 19 Met-tRNA(Met) + 39 Phe-tRNA(Phe) + 20 Pro-tRNA(Pro) + 40 Ser-tRNA(Ser) + 30 Thr-tRNA(Thr) + 8 Trp-tRNA(Trp) + 25 Tyr-tRNA(Tyr) + 35 Val-tRNA(Val) -> 2142 H+ + 2142 phosphate + 1071 ADP + 1071 GDP + 33 tRNA(Ala) + 18 tRNA(Arg) + 22 tRNA(Asn) + 25 tRNA(Asp) + 13 tRNA(Cys) + 12 tRNA(Gln) + 26 tRNA(Glu) + 38 tRNA(Gly) + 7 tRNA(His) + 43 tRNA(Ile) + 51 tRNA(Leu) + 31 tRNA(Lys) + 19 tRNA(Met) + 39 tRNA(Phe) + 20 tRNA(Pro) + 40 tRNA(Ser) + 30 tRNA(Thr) + 8 tRNA(Trp) + 25 tRNA(Tyr) + 35 tRNA(Val) + YGR260W_peptide  (cytoplasm)

18485. r_YGR264C_peptide_translation
   3010 H2O + 1505 ATP + 1505 GTP + 47 Ala-tRNA(Ala) + 24 Arg-tRNA(Arg) + 54 Asn-tRNA(Asn) + 45 Asp-tRNA(Asp) + 10 Cys-tRNA(Cys) + 27 Gln-tRNA(Gln) + 51 Glu-tRNA(Glu) + 37 Gly-tRNA(Gly) + 22 His-tRNA(His) + 41 Ile-tRNA(Ile) + 75 Leu-tRNA(Leu) + 62 Lys-tRNA(Lys) + 11 Met-tRNA(Met) + 32 Phe-tRNA(Phe) + 34 Pro-tRNA(Pro) + 54 Ser-tRNA(Ser) + 32 Thr-tRNA(Thr) + 13 Trp-tRNA(Trp) + 35 Tyr-tRNA(Tyr) + 46 Val-tRNA(Val) -> 3010 H+ + 3010 phosphate + 1505 ADP + 1505 GDP + 47 tRNA(Ala) + 24 tRNA(Arg) + 54 tRNA(Asn) + 45 tRNA(Asp) + 10 tRNA(Cys) + 27 tRNA(Gln) + 51 tRNA(Glu) + 37 tRNA(Gly) + 22 tRNA(His) + 41 tRNA(Ile) + 75 tRNA(Leu) + 62 tRNA(Lys) + 11 tRNA(Met) + 32 tRNA(Phe) + 34 tRNA(Pro) + 54 tRNA(Ser) + 32 tRNA(Thr) + 13 tRNA(Trp) + 35 tRNA(Tyr) + 46 tRNA(Val) + YGR264C_peptide  (cytoplasm)

18486. r_YGR267C_peptide_translation
   978 H2O + 489 ATP + 489 GTP + 13 Ala-tRNA(Ala) + 19 Arg-tRNA(Arg) + 7 Asn-tRNA(Asn) + 9 Asp-tRNA(Asp) + 3 Cys-tRNA(Cys) + 10 Gln-tRNA(Gln) + 24 Glu-tRNA(Glu) + 15 Gly-tRNA(Gly) + 8 His-tRNA(His) + 19 Ile-tRNA(Ile) + 22 Leu-tRNA(Leu) + 13 Lys-tRNA(Lys) + 11 Met-tRNA(Met) + 7 Phe-tRNA(Phe) + 10 Pro-tRNA(Pro) + 13 Ser-tRNA(Ser) + 16 Thr-tRNA(Thr) + Trp-tRNA(Trp) + 7 Tyr-tRNA(Tyr) + 17 Val-tRNA(Val) -> 978 H+ + 978 phosphate + 489 ADP + 489 GDP + 13 tRNA(Ala) + 19 tRNA(Arg) + 7 tRNA(Asn) + 9 tRNA(Asp) + 3 tRNA(Cys) + 10 tRNA(Gln) + 24 tRNA(Glu) + 15 tRNA(Gly) + 8 tRNA(His) + 19 tRNA(Ile) + 22 tRNA(Leu) + 13 tRNA(Lys) + 11 tRNA(Met) + 7 tRNA(Phe) + 10 tRNA(Pro) + 13 tRNA(Ser) + 16 tRNA(Thr) + tRNA(Trp) + 7 tRNA(Tyr) + 17 tRNA(Val) + YGR267C_peptide  (cytoplasm)

18487. r_YGR277C_peptide_translation
   1226 H2O + 613 ATP + 613 GTP + 8 Ala-tRNA(Ala) + 13 Arg-tRNA(Arg) + 12 Asn-tRNA(Asn) + 12 Asp-tRNA(Asp) + 8 Cys-tRNA(Cys) + 13 Gln-tRNA(Gln) + 25 Glu-tRNA(Glu) + 19 Gly-tRNA(Gly) + 11 His-tRNA(His) + 25 Ile-tRNA(Ile) + 33 Leu-tRNA(Leu) + 17 Lys-tRNA(Lys) + 6 Met-tRNA(Met) + 10 Phe-tRNA(Phe) + 16 Pro-tRNA(Pro) + 23 Ser-tRNA(Ser) + 20 Thr-tRNA(Thr) + 3 Trp-tRNA(Trp) + 7 Tyr-tRNA(Tyr) + 25 Val-tRNA(Val) -> 1226 H+ + 1226 phosphate + 613 ADP + 613 GDP + 8 tRNA(Ala) + 13 tRNA(Arg) + 12 tRNA(Asn) + 12 tRNA(Asp) + 8 tRNA(Cys) + 13 tRNA(Gln) + 25 tRNA(Glu) + 19 tRNA(Gly) + 11 tRNA(His) + 25 tRNA(Ile) + 33 tRNA(Leu) + 17 tRNA(Lys) + 6 tRNA(Met) + 10 tRNA(Phe) + 16 tRNA(Pro) + 23 tRNA(Ser) + 20 tRNA(Thr) + 3 tRNA(Trp) + 7 tRNA(Tyr) + 25 tRNA(Val) + YGR277C_peptide  (cytoplasm)

18488. r_YGR282C_peptide_translation
   1258 H2O + 629 ATP + 629 GTP + 31 Ala-tRNA(Ala) + 4 Arg-tRNA(Arg) + 16 Asn-tRNA(Asn) + 24 Asp-tRNA(Asp) + 4 Cys-tRNA(Cys) + 13 Gln-tRNA(Gln) + 15 Glu-tRNA(Glu) + 21 Gly-tRNA(Gly) + 2 His-tRNA(His) + 11 Ile-tRNA(Ile) + 18 Leu-tRNA(Leu) + 16 Lys-tRNA(Lys) + 6 Met-tRNA(Met) + 18 Phe-tRNA(Phe) + 6 Pro-tRNA(Pro) + 36 Ser-tRNA(Ser) + 27 Thr-tRNA(Thr) + 9 Trp-tRNA(Trp) + 12 Tyr-tRNA(Tyr) + 25 Val-tRNA(Val) -> 1258 H+ + 1258 phosphate + 629 ADP + 629 GDP + 31 tRNA(Ala) + 4 tRNA(Arg) + 16 tRNA(Asn) + 24 tRNA(Asp) + 4 tRNA(Cys) + 13 tRNA(Gln) + 15 tRNA(Glu) + 21 tRNA(Gly) + 2 tRNA(His) + 11 tRNA(Ile) + 18 tRNA(Leu) + 16 tRNA(Lys) + 6 tRNA(Met) + 18 tRNA(Phe) + 6 tRNA(Pro) + 36 tRNA(Ser) + 27 tRNA(Thr) + 9 tRNA(Trp) + 12 tRNA(Tyr) + 25 tRNA(Val) + YGR282C_peptide  (cytoplasm)

18489. r_YGR286C_peptide_translation
   1506 H2O + 753 ATP + 753 GTP + 34 Ala-tRNA(Ala) + 18 Arg-tRNA(Arg) + 12 Asn-tRNA(Asn) + 20 Asp-tRNA(Asp) + 10 Cys-tRNA(Cys) + 15 Gln-tRNA(Gln) + 24 Glu-tRNA(Glu) + 22 Gly-tRNA(Gly) + 10 His-tRNA(His) + 20 Ile-tRNA(Ile) + 32 Leu-tRNA(Leu) + 33 Lys-tRNA(Lys) + 19 Met-tRNA(Met) + 7 Phe-tRNA(Phe) + 11 Pro-tRNA(Pro) + 26 Ser-tRNA(Ser) + 33 Thr-tRNA(Thr) + 5 Trp-tRNA(Trp) + 11 Tyr-tRNA(Tyr) + 14 Val-tRNA(Val) -> 1506 H+ + 1506 phosphate + 753 ADP + 753 GDP + 34 tRNA(Ala) + 18 tRNA(Arg) + 12 tRNA(Asn) + 20 tRNA(Asp) + 10 tRNA(Cys) + 15 tRNA(Gln) + 24 tRNA(Glu) + 22 tRNA(Gly) + 10 tRNA(His) + 20 tRNA(Ile) + 32 tRNA(Leu) + 33 tRNA(Lys) + 19 tRNA(Met) + 7 tRNA(Phe) + 11 tRNA(Pro) + 26 tRNA(Ser) + 33 tRNA(Thr) + 5 tRNA(Trp) + 11 tRNA(Tyr) + 14 tRNA(Val) + YGR286C_peptide  (cytoplasm)

18490. r_YGR287C_peptide_translation
   2362 H2O + 1181 ATP + 1181 GTP + 30 Ala-tRNA(Ala) + 25 Arg-tRNA(Arg) + 35 Asn-tRNA(Asn) + 44 Asp-tRNA(Asp) + 5 Cys-tRNA(Cys) + 13 Gln-tRNA(Gln) + 48 Glu-tRNA(Glu) + 33 Gly-tRNA(Gly) + 14 His-tRNA(His) + 33 Ile-tRNA(Ile) + 39 Leu-tRNA(Leu) + 47 Lys-tRNA(Lys) + 10 Met-tRNA(Met) + 37 Phe-tRNA(Phe) + 30 Pro-tRNA(Pro) + 48 Ser-tRNA(Ser) + 29 Thr-tRNA(Thr) + 20 Trp-tRNA(Trp) + 28 Tyr-tRNA(Tyr) + 22 Val-tRNA(Val) -> 2362 H+ + 2362 phosphate + 1181 ADP + 1181 GDP + 30 tRNA(Ala) + 25 tRNA(Arg) + 35 tRNA(Asn) + 44 tRNA(Asp) + 5 tRNA(Cys) + 13 tRNA(Gln) + 48 tRNA(Glu) + 33 tRNA(Gly) + 14 tRNA(His) + 33 tRNA(Ile) + 39 tRNA(Leu) + 47 tRNA(Lys) + 10 tRNA(Met) + 37 tRNA(Phe) + 30 tRNA(Pro) + 48 tRNA(Ser) + 29 tRNA(Thr) + 20 tRNA(Trp) + 28 tRNA(Tyr) + 22 tRNA(Val) + YGR287C_peptide  (cytoplasm)

18491. r_YGR289C_peptide_translation
   2470 H2O + 1235 ATP + 1235 GTP + 55 Ala-tRNA(Ala) + 20 Arg-tRNA(Arg) + 31 Asn-tRNA(Asn) + 22 Asp-tRNA(Asp) + 14 Cys-tRNA(Cys) + 22 Gln-tRNA(Gln) + 35 Glu-tRNA(Glu) + 49 Gly-tRNA(Gly) + 2 His-tRNA(His) + 43 Ile-tRNA(Ile) + 67 Leu-tRNA(Leu) + 32 Lys-tRNA(Lys) + 19 Met-tRNA(Met) + 31 Phe-tRNA(Phe) + 14 Pro-tRNA(Pro) + 53 Ser-tRNA(Ser) + 38 Thr-tRNA(Thr) + 15 Trp-tRNA(Trp) + 23 Tyr-tRNA(Tyr) + 32 Val-tRNA(Val) -> 2470 H+ + 2470 phosphate + 1235 ADP + 1235 GDP + 55 tRNA(Ala) + 20 tRNA(Arg) + 31 tRNA(Asn) + 22 tRNA(Asp) + 14 tRNA(Cys) + 22 tRNA(Gln) + 35 tRNA(Glu) + 49 tRNA(Gly) + 2 tRNA(His) + 43 tRNA(Ile) + 67 tRNA(Leu) + 32 tRNA(Lys) + 19 tRNA(Met) + 31 tRNA(Phe) + 14 tRNA(Pro) + 53 tRNA(Ser) + 38 tRNA(Thr) + 15 tRNA(Trp) + 23 tRNA(Tyr) + 32 tRNA(Val) + YGR289C_peptide  (cytoplasm)

18492. r_YGR292W_peptide_translation
   2342 H2O + 1171 ATP + 1171 GTP + 25 Ala-tRNA(Ala) + 26 Arg-tRNA(Arg) + 29 Asn-tRNA(Asn) + 45 Asp-tRNA(Asp) + 5 Cys-tRNA(Cys) + 17 Gln-tRNA(Gln) + 43 Glu-tRNA(Glu) + 37 Gly-tRNA(Gly) + 14 His-tRNA(His) + 35 Ile-tRNA(Ile) + 38 Leu-tRNA(Leu) + 46 Lys-tRNA(Lys) + 9 Met-tRNA(Met) + 41 Phe-tRNA(Phe) + 28 Pro-tRNA(Pro) + 44 Ser-tRNA(Ser) + 33 Thr-tRNA(Thr) + 20 Trp-tRNA(Trp) + 26 Tyr-tRNA(Tyr) + 24 Val-tRNA(Val) -> 2342 H+ + 2342 phosphate + 1171 ADP + 1171 GDP + 25 tRNA(Ala) + 26 tRNA(Arg) + 29 tRNA(Asn) + 45 tRNA(Asp) + 5 tRNA(Cys) + 17 tRNA(Gln) + 43 tRNA(Glu) + 37 tRNA(Gly) + 14 tRNA(His) + 35 tRNA(Ile) + 38 tRNA(Leu) + 46 tRNA(Lys) + 9 tRNA(Met) + 41 tRNA(Phe) + 28 tRNA(Pro) + 44 tRNA(Ser) + 33 tRNA(Thr) + 20 tRNA(Trp) + 26 tRNA(Tyr) + 24 tRNA(Val) + YGR292W_peptide  (cytoplasm)

18493. r_YHL003C_peptide_translation
   1650 H2O + 825 ATP + 825 GTP + 21 Ala-tRNA(Ala) + 20 Arg-tRNA(Arg) + 15 Asn-tRNA(Asn) + 19 Asp-tRNA(Asp) + 5 Cys-tRNA(Cys) + 12 Gln-tRNA(Gln) + 18 Glu-tRNA(Glu) + 15 Gly-tRNA(Gly) + 9 His-tRNA(His) + 25 Ile-tRNA(Ile) + 46 Leu-tRNA(Leu) + 25 Lys-tRNA(Lys) + 14 Met-tRNA(Met) + 36 Phe-tRNA(Phe) + 12 Pro-tRNA(Pro) + 32 Ser-tRNA(Ser) + 21 Thr-tRNA(Thr) + 11 Trp-tRNA(Trp) + 24 Tyr-tRNA(Tyr) + 32 Val-tRNA(Val) -> 1650 H+ + 1650 phosphate + 825 ADP + 825 GDP + 21 tRNA(Ala) + 20 tRNA(Arg) + 15 tRNA(Asn) + 19 tRNA(Asp) + 5 tRNA(Cys) + 12 tRNA(Gln) + 18 tRNA(Glu) + 15 tRNA(Gly) + 9 tRNA(His) + 25 tRNA(Ile) + 46 tRNA(Leu) + 25 tRNA(Lys) + 14 tRNA(Met) + 36 tRNA(Phe) + 12 tRNA(Pro) + 32 tRNA(Ser) + 21 tRNA(Thr) + 11 tRNA(Trp) + 24 tRNA(Tyr) + 32 tRNA(Val) + YHL003C_peptide  (cytoplasm)

18494. r_YHL011C_peptide_translation
   1286 H2O + 643 ATP + 643 GTP + 31 Ala-tRNA(Ala) + 21 Arg-tRNA(Arg) + 16 Asn-tRNA(Asn) + 23 Asp-tRNA(Asp) + 5 Cys-tRNA(Cys) + 6 Gln-tRNA(Gln) + 15 Glu-tRNA(Glu) + 15 Gly-tRNA(Gly) + 6 His-tRNA(His) + 32 Ile-tRNA(Ile) + 30 Leu-tRNA(Leu) + 20 Lys-tRNA(Lys) + 9 Met-tRNA(Met) + 8 Phe-tRNA(Phe) + 12 Pro-tRNA(Pro) + 23 Ser-tRNA(Ser) + 17 Thr-tRNA(Thr) + 6 Tyr-tRNA(Tyr) + 26 Val-tRNA(Val) -> 1286 H+ + 1286 phosphate + 643 ADP + 643 GDP + 31 tRNA(Ala) + 21 tRNA(Arg) + 16 tRNA(Asn) + 23 tRNA(Asp) + 5 tRNA(Cys) + 6 tRNA(Gln) + 15 tRNA(Glu) + 15 tRNA(Gly) + 6 tRNA(His) + 32 tRNA(Ile) + 30 tRNA(Leu) + 20 tRNA(Lys) + 9 tRNA(Met) + 8 tRNA(Phe) + 12 tRNA(Pro) + 23 tRNA(Ser) + 17 tRNA(Thr) + 6 tRNA(Tyr) + 26 tRNA(Val) + YHL011C_peptide  (cytoplasm)

18495. r_YHL012W_peptide_translation
   1978 H2O + 989 ATP + 989 GTP + 10 Ala-tRNA(Ala) + 16 Arg-tRNA(Arg) + 37 Asn-tRNA(Asn) + 30 Asp-tRNA(Asp) + 8 Cys-tRNA(Cys) + 13 Gln-tRNA(Gln) + 34 Glu-tRNA(Glu) + 26 Gly-tRNA(Gly) + 9 His-tRNA(His) + 43 Ile-tRNA(Ile) + 61 Leu-tRNA(Leu) + 33 Lys-tRNA(Lys) + 8 Met-tRNA(Met) + 26 Phe-tRNA(Phe) + 16 Pro-tRNA(Pro) + 38 Ser-tRNA(Ser) + 30 Thr-tRNA(Thr) + 4 Trp-tRNA(Trp) + 15 Tyr-tRNA(Tyr) + 37 Val-tRNA(Val) -> 1978 H+ + 1978 phosphate + 989 ADP + 989 GDP + 10 tRNA(Ala) + 16 tRNA(Arg) + 37 tRNA(Asn) + 30 tRNA(Asp) + 8 tRNA(Cys) + 13 tRNA(Gln) + 34 tRNA(Glu) + 26 tRNA(Gly) + 9 tRNA(His) + 43 tRNA(Ile) + 61 tRNA(Leu) + 33 tRNA(Lys) + 8 tRNA(Met) + 26 tRNA(Phe) + 16 tRNA(Pro) + 38 tRNA(Ser) + 30 tRNA(Thr) + 4 tRNA(Trp) + 15 tRNA(Tyr) + 37 tRNA(Val) + YHL012W_peptide  (cytoplasm)

18496. r_YHL016C_peptide_translation
   2946 H2O + 1473 ATP + 1473 GTP + 72 Ala-tRNA(Ala) + 17 Arg-tRNA(Arg) + 23 Asn-tRNA(Asn) + 28 Asp-tRNA(Asp) + 11 Cys-tRNA(Cys) + 20 Gln-tRNA(Gln) + 32 Glu-tRNA(Glu) + 55 Gly-tRNA(Gly) + 9 His-tRNA(His) + 57 Ile-tRNA(Ile) + 76 Leu-tRNA(Leu) + 32 Lys-tRNA(Lys) + 27 Met-tRNA(Met) + 39 Phe-tRNA(Phe) + 27 Pro-tRNA(Pro) + 53 Ser-tRNA(Ser) + 49 Thr-tRNA(Thr) + 12 Trp-tRNA(Trp) + 38 Tyr-tRNA(Tyr) + 59 Val-tRNA(Val) -> 2946 H+ + 2946 phosphate + 1473 ADP + 1473 GDP + 72 tRNA(Ala) + 17 tRNA(Arg) + 23 tRNA(Asn) + 28 tRNA(Asp) + 11 tRNA(Cys) + 20 tRNA(Gln) + 32 tRNA(Glu) + 55 tRNA(Gly) + 9 tRNA(His) + 57 tRNA(Ile) + 76 tRNA(Leu) + 32 tRNA(Lys) + 27 tRNA(Met) + 39 tRNA(Phe) + 27 tRNA(Pro) + 53 tRNA(Ser) + 49 tRNA(Thr) + 12 tRNA(Trp) + 38 tRNA(Tyr) + 59 tRNA(Val) + YHL016C_peptide  (cytoplasm)

18497. r_YHL018W_peptide_translation
   486 H2O + 243 ATP + 243 GTP + 5 Ala-tRNA(Ala) + 7 Arg-tRNA(Arg) + 2 Asn-tRNA(Asn) + 9 Asp-tRNA(Asp) + Cys-tRNA(Cys) + 2 Gln-tRNA(Gln) + 6 Glu-tRNA(Glu) + 5 Gly-tRNA(Gly) + 8 His-tRNA(His) + 8 Ile-tRNA(Ile) + 12 Leu-tRNA(Leu) + 10 Lys-tRNA(Lys) + 5 Met-tRNA(Met) + 2 Phe-tRNA(Phe) + 4 Pro-tRNA(Pro) + 8 Ser-tRNA(Ser) + 13 Thr-tRNA(Thr) + 5 Trp-tRNA(Trp) + 3 Tyr-tRNA(Tyr) + 6 Val-tRNA(Val) -> 486 H+ + 486 phosphate + 243 ADP + 243 GDP + 5 tRNA(Ala) + 7 tRNA(Arg) + 2 tRNA(Asn) + 9 tRNA(Asp) + tRNA(Cys) + 2 tRNA(Gln) + 6 tRNA(Glu) + 5 tRNA(Gly) + 8 tRNA(His) + 8 tRNA(Ile) + 12 tRNA(Leu) + 10 tRNA(Lys) + 5 tRNA(Met) + 2 tRNA(Phe) + 4 tRNA(Pro) + 8 tRNA(Ser) + 13 tRNA(Thr) + 5 tRNA(Trp) + 3 tRNA(Tyr) + 6 tRNA(Val) + YHL018W_peptide  (cytoplasm)

18498. r_YHL032C_peptide_translation
   2842 H2O + 1421 ATP + 1421 GTP + 48 Ala-tRNA(Ala) + 37 Arg-tRNA(Arg) + 26 Asn-tRNA(Asn) + 39 Asp-tRNA(Asp) + 12 Cys-tRNA(Cys) + 30 Gln-tRNA(Gln) + 42 Glu-tRNA(Glu) + 46 Gly-tRNA(Gly) + 13 His-tRNA(His) + 39 Ile-tRNA(Ile) + 65 Leu-tRNA(Leu) + 48 Lys-tRNA(Lys) + 18 Met-tRNA(Met) + 31 Phe-tRNA(Phe) + 34 Pro-tRNA(Pro) + 59 Ser-tRNA(Ser) + 39 Thr-tRNA(Thr) + 17 Trp-tRNA(Trp) + 21 Tyr-tRNA(Tyr) + 46 Val-tRNA(Val) -> 2842 H+ + 2842 phosphate + 1421 ADP + 1421 GDP + 48 tRNA(Ala) + 37 tRNA(Arg) + 26 tRNA(Asn) + 39 tRNA(Asp) + 12 tRNA(Cys) + 30 tRNA(Gln) + 42 tRNA(Glu) + 46 tRNA(Gly) + 13 tRNA(His) + 39 tRNA(Ile) + 65 tRNA(Leu) + 48 tRNA(Lys) + 18 tRNA(Met) + 31 tRNA(Phe) + 34 tRNA(Pro) + 59 tRNA(Ser) + 39 tRNA(Thr) + 17 tRNA(Trp) + 21 tRNA(Tyr) + 46 tRNA(Val) + YHL032C_peptide  (cytoplasm)

18499. r_YHL036W_peptide_translation
   2190 H2O + 1095 ATP + 1095 GTP + 33 Ala-tRNA(Ala) + 13 Arg-tRNA(Arg) + 16 Asn-tRNA(Asn) + 13 Asp-tRNA(Asp) + 9 Cys-tRNA(Cys) + 9 Gln-tRNA(Gln) + 19 Glu-tRNA(Glu) + 40 Gly-tRNA(Gly) + 8 His-tRNA(His) + 47 Ile-tRNA(Ile) + 61 Leu-tRNA(Leu) + 28 Lys-tRNA(Lys) + 14 Met-tRNA(Met) + 51 Phe-tRNA(Phe) + 24 Pro-tRNA(Pro) + 52 Ser-tRNA(Ser) + 27 Thr-tRNA(Thr) + 10 Trp-tRNA(Trp) + 20 Tyr-tRNA(Tyr) + 53 Val-tRNA(Val) -> 2190 H+ + 2190 phosphate + 1095 ADP + 1095 GDP + 33 tRNA(Ala) + 13 tRNA(Arg) + 16 tRNA(Asn) + 13 tRNA(Asp) + 9 tRNA(Cys) + 9 tRNA(Gln) + 19 tRNA(Glu) + 40 tRNA(Gly) + 8 tRNA(His) + 47 tRNA(Ile) + 61 tRNA(Leu) + 28 tRNA(Lys) + 14 tRNA(Met) + 51 tRNA(Phe) + 24 tRNA(Pro) + 52 tRNA(Ser) + 27 tRNA(Thr) + 10 tRNA(Trp) + 20 tRNA(Tyr) + 53 tRNA(Val) + YHL036W_peptide  (cytoplasm)

18500. r_YHR001W_A_peptide_translation
   314 H2O + 157 ATP + 157 GTP + 4 Ala-tRNA(Ala) + 2 Arg-tRNA(Arg) + 2 Asn-tRNA(Asn) + 3 Asp-tRNA(Asp) + Gln-tRNA(Gln) + 3 Glu-tRNA(Glu) + 7 Gly-tRNA(Gly) + 3 His-tRNA(His) + Ile-tRNA(Ile) + 13 Leu-tRNA(Leu) + 5 Lys-tRNA(Lys) + 4 Met-tRNA(Met) + 4 Phe-tRNA(Phe) + 7 Pro-tRNA(Pro) + 6 Ser-tRNA(Ser) + 7 Thr-tRNA(Thr) + 2 Trp-tRNA(Trp) + 3 Tyr-tRNA(Tyr) + Val-tRNA(Val) -> 314 H+ + 314 phosphate + 157 ADP + 157 GDP + 4 tRNA(Ala) + 2 tRNA(Arg) + 2 tRNA(Asn) + 3 tRNA(Asp) + tRNA(Gln) + 3 tRNA(Glu) + 7 tRNA(Gly) + 3 tRNA(His) + tRNA(Ile) + 13 tRNA(Leu) + 5 tRNA(Lys) + 4 tRNA(Met) + 4 tRNA(Phe) + 7 tRNA(Pro) + 6 tRNA(Ser) + 7 tRNA(Thr) + 2 tRNA(Trp) + 3 tRNA(Tyr) + tRNA(Val) + YHR001W_A_peptide  (cytoplasm)

18501. r_YHR002W_peptide_translation
   1434 H2O + 717 ATP + 717 GTP + 24 Ala-tRNA(Ala) + 24 Arg-tRNA(Arg) + 11 Asn-tRNA(Asn) + 14 Asp-tRNA(Asp) + 5 Cys-tRNA(Cys) + 9 Gln-tRNA(Gln) + 16 Glu-tRNA(Glu) + 23 Gly-tRNA(Gly) + 11 His-tRNA(His) + 29 Ile-tRNA(Ile) + 30 Leu-tRNA(Leu) + 23 Lys-tRNA(Lys) + 7 Met-tRNA(Met) + 23 Phe-tRNA(Phe) + 16 Pro-tRNA(Pro) + 29 Ser-tRNA(Ser) + 18 Thr-tRNA(Thr) + 6 Trp-tRNA(Trp) + 18 Tyr-tRNA(Tyr) + 22 Val-tRNA(Val) -> 1434 H+ + 1434 phosphate + 717 ADP + 717 GDP + 24 tRNA(Ala) + 24 tRNA(Arg) + 11 tRNA(Asn) + 14 tRNA(Asp) + 5 tRNA(Cys) + 9 tRNA(Gln) + 16 tRNA(Glu) + 23 tRNA(Gly) + 11 tRNA(His) + 29 tRNA(Ile) + 30 tRNA(Leu) + 23 tRNA(Lys) + 7 tRNA(Met) + 23 tRNA(Phe) + 16 tRNA(Pro) + 29 tRNA(Ser) + 18 tRNA(Thr) + 6 tRNA(Trp) + 18 tRNA(Tyr) + 22 tRNA(Val) + YHR002W_peptide  (cytoplasm)

18502. r_YHR007C_peptide_translation
   2126 H2O + 1063 ATP + 1063 GTP + 30 Ala-tRNA(Ala) + 25 Arg-tRNA(Arg) + 18 Asn-tRNA(Asn) + 25 Asp-tRNA(Asp) + 4 Cys-tRNA(Cys) + 17 Gln-tRNA(Gln) + 31 Glu-tRNA(Glu) + 34 Gly-tRNA(Gly) + 18 His-tRNA(His) + 33 Ile-tRNA(Ile) + 52 Leu-tRNA(Leu) + 37 Lys-tRNA(Lys) + 19 Met-tRNA(Met) + 27 Phe-tRNA(Phe) + 30 Pro-tRNA(Pro) + 32 Ser-tRNA(Ser) + 28 Thr-tRNA(Thr) + 7 Trp-tRNA(Trp) + 29 Tyr-tRNA(Tyr) + 35 Val-tRNA(Val) -> 2126 H+ + 2126 phosphate + 1063 ADP + 1063 GDP + 30 tRNA(Ala) + 25 tRNA(Arg) + 18 tRNA(Asn) + 25 tRNA(Asp) + 4 tRNA(Cys) + 17 tRNA(Gln) + 31 tRNA(Glu) + 34 tRNA(Gly) + 18 tRNA(His) + 33 tRNA(Ile) + 52 tRNA(Leu) + 37 tRNA(Lys) + 19 tRNA(Met) + 27 tRNA(Phe) + 30 tRNA(Pro) + 32 tRNA(Ser) + 28 tRNA(Thr) + 7 tRNA(Trp) + 29 tRNA(Tyr) + 35 tRNA(Val) + YHR007C_peptide  (cytoplasm)

18503. r_YHR008C_peptide_translation
   938 H2O + 469 ATP + 469 GTP + 24 Ala-tRNA(Ala) + 5 Arg-tRNA(Arg) + 15 Asn-tRNA(Asn) + 11 Asp-tRNA(Asp) + Cys-tRNA(Cys) + 13 Gln-tRNA(Gln) + 11 Glu-tRNA(Glu) + 20 Gly-tRNA(Gly) + 6 His-tRNA(His) + 11 Ile-tRNA(Ile) + 23 Leu-tRNA(Leu) + 19 Lys-tRNA(Lys) + 3 Met-tRNA(Met) + 11 Phe-tRNA(Phe) + 9 Pro-tRNA(Pro) + 10 Ser-tRNA(Ser) + 16 Thr-tRNA(Thr) + 6 Trp-tRNA(Trp) + 8 Tyr-tRNA(Tyr) + 12 Val-tRNA(Val) -> 938 H+ + 938 phosphate + 469 ADP + 469 GDP + 24 tRNA(Ala) + 5 tRNA(Arg) + 15 tRNA(Asn) + 11 tRNA(Asp) + tRNA(Cys) + 13 tRNA(Gln) + 11 tRNA(Glu) + 20 tRNA(Gly) + 6 tRNA(His) + 11 tRNA(Ile) + 23 tRNA(Leu) + 19 tRNA(Lys) + 3 tRNA(Met) + 11 tRNA(Phe) + 9 tRNA(Pro) + 10 tRNA(Ser) + 16 tRNA(Thr) + 6 tRNA(Trp) + 8 tRNA(Tyr) + 12 tRNA(Val) + YHR008C_peptide  (cytoplasm)

18504. r_YHR011W_peptide_translation
   1790 H2O + 895 ATP + 895 GTP + 32 Ala-tRNA(Ala) + 21 Arg-tRNA(Arg) + 27 Asn-tRNA(Asn) + 21 Asp-tRNA(Asp) + 8 Cys-tRNA(Cys) + 22 Gln-tRNA(Gln) + 33 Glu-tRNA(Glu) + 22 Gly-tRNA(Gly) + 4 His-tRNA(His) + 35 Ile-tRNA(Ile) + 42 Leu-tRNA(Leu) + 42 Lys-tRNA(Lys) + 11 Met-tRNA(Met) + 14 Phe-tRNA(Phe) + 19 Pro-tRNA(Pro) + 31 Ser-tRNA(Ser) + 22 Thr-tRNA(Thr) + 4 Trp-tRNA(Trp) + 15 Tyr-tRNA(Tyr) + 22 Val-tRNA(Val) -> 1790 H+ + 1790 phosphate + 895 ADP + 895 GDP + 32 tRNA(Ala) + 21 tRNA(Arg) + 27 tRNA(Asn) + 21 tRNA(Asp) + 8 tRNA(Cys) + 22 tRNA(Gln) + 33 tRNA(Glu) + 22 tRNA(Gly) + 4 tRNA(His) + 35 tRNA(Ile) + 42 tRNA(Leu) + 42 tRNA(Lys) + 11 tRNA(Met) + 14 tRNA(Phe) + 19 tRNA(Pro) + 31 tRNA(Ser) + 22 tRNA(Thr) + 4 tRNA(Trp) + 15 tRNA(Tyr) + 22 tRNA(Val) + YHR011W_peptide  (cytoplasm)

18505. r_YHR013C_peptide_translation
   958 H2O + 479 ATP + 479 GTP + 14 Ala-tRNA(Ala) + 13 Arg-tRNA(Arg) + 16 Asn-tRNA(Asn) + 20 Asp-tRNA(Asp) + 2 Cys-tRNA(Cys) + 10 Gln-tRNA(Gln) + 22 Glu-tRNA(Glu) + 8 Gly-tRNA(Gly) + 7 His-tRNA(His) + 15 Ile-tRNA(Ile) + 28 Leu-tRNA(Leu) + 12 Lys-tRNA(Lys) + 11 Met-tRNA(Met) + 4 Phe-tRNA(Phe) + 8 Pro-tRNA(Pro) + 11 Ser-tRNA(Ser) + 13 Thr-tRNA(Thr) + Trp-tRNA(Trp) + 12 Tyr-tRNA(Tyr) + 12 Val-tRNA(Val) -> 958 H+ + 958 phosphate + 479 ADP + 479 GDP + 14 tRNA(Ala) + 13 tRNA(Arg) + 16 tRNA(Asn) + 20 tRNA(Asp) + 2 tRNA(Cys) + 10 tRNA(Gln) + 22 tRNA(Glu) + 8 tRNA(Gly) + 7 tRNA(His) + 15 tRNA(Ile) + 28 tRNA(Leu) + 12 tRNA(Lys) + 11 tRNA(Met) + 4 tRNA(Phe) + 8 tRNA(Pro) + 11 tRNA(Ser) + 13 tRNA(Thr) + tRNA(Trp) + 12 tRNA(Tyr) + 12 tRNA(Val) + YHR013C_peptide  (cytoplasm)

18506. r_YHR018C_peptide_translation
   1858 H2O + 929 ATP + 929 GTP + 31 Ala-tRNA(Ala) + 25 Arg-tRNA(Arg) + 14 Asn-tRNA(Asn) + 34 Asp-tRNA(Asp) + 4 Cys-tRNA(Cys) + 16 Gln-tRNA(Gln) + 32 Glu-tRNA(Glu) + 39 Gly-tRNA(Gly) + 13 His-tRNA(His) + 24 Ile-tRNA(Ile) + 57 Leu-tRNA(Leu) + 27 Lys-tRNA(Lys) + 14 Met-tRNA(Met) + 20 Phe-tRNA(Phe) + 12 Pro-tRNA(Pro) + 27 Ser-tRNA(Ser) + 32 Thr-tRNA(Thr) + 5 Trp-tRNA(Trp) + 16 Tyr-tRNA(Tyr) + 22 Val-tRNA(Val) -> 1858 H+ + 1858 phosphate + 929 ADP + 929 GDP + 31 tRNA(Ala) + 25 tRNA(Arg) + 14 tRNA(Asn) + 34 tRNA(Asp) + 4 tRNA(Cys) + 16 tRNA(Gln) + 32 tRNA(Glu) + 39 tRNA(Gly) + 13 tRNA(His) + 24 tRNA(Ile) + 57 tRNA(Leu) + 27 tRNA(Lys) + 14 tRNA(Met) + 20 tRNA(Phe) + 12 tRNA(Pro) + 27 tRNA(Ser) + 32 tRNA(Thr) + 5 tRNA(Trp) + 16 tRNA(Tyr) + 22 tRNA(Val) + YHR018C_peptide  (cytoplasm)

18507. r_YHR019C_peptide_translation
   2222 H2O + 1111 ATP + 1111 GTP + 41 Ala-tRNA(Ala) + 27 Arg-tRNA(Arg) + 12 Asn-tRNA(Asn) + 37 Asp-tRNA(Asp) + 9 Cys-tRNA(Cys) + 24 Gln-tRNA(Gln) + 44 Glu-tRNA(Glu) + 37 Gly-tRNA(Gly) + 10 His-tRNA(His) + 28 Ile-tRNA(Ile) + 54 Leu-tRNA(Leu) + 43 Lys-tRNA(Lys) + 12 Met-tRNA(Met) + 22 Phe-tRNA(Phe) + 22 Pro-tRNA(Pro) + 35 Ser-tRNA(Ser) + 36 Thr-tRNA(Thr) + 4 Trp-tRNA(Trp) + 23 Tyr-tRNA(Tyr) + 35 Val-tRNA(Val) -> 2222 H+ + 2222 phosphate + 1111 ADP + 1111 GDP + 41 tRNA(Ala) + 27 tRNA(Arg) + 12 tRNA(Asn) + 37 tRNA(Asp) + 9 tRNA(Cys) + 24 tRNA(Gln) + 44 tRNA(Glu) + 37 tRNA(Gly) + 10 tRNA(His) + 28 tRNA(Ile) + 54 tRNA(Leu) + 43 tRNA(Lys) + 12 tRNA(Met) + 22 tRNA(Phe) + 22 tRNA(Pro) + 35 tRNA(Ser) + 36 tRNA(Thr) + 4 tRNA(Trp) + 23 tRNA(Tyr) + 35 tRNA(Val) + YHR019C_peptide  (cytoplasm)